Pathway: Metabolic pathways - Trypanosoma cruzi (part 4 of 4)
KEGG pathway tcr01100
Organism: Trypanosoma cruzi (Eukaryotes > Protists > Euglenozoa > Kinetoplasts)
The steps and any description are KEGG's general ones. This genome's genes are matched to them by orthology.

[Further reactions]
  2-Polyprenyl-3-methyl-6-methoxy-1,4-benzoquinone <=> 2-Polyprenyl-3-methyl-5-hydroxy-6-methoxy-1,4-benzoquinone. 2-Polyprenyl-3-methyl-6-methoxy-1,4-benzoquinone + Reduced acceptor + Oxygen <=> 2-Polyprenyl-3-methyl-5-hydroxy-6-methoxy-1,4-benzoquinone + Acceptor + H2O (R08775, EC 1.14.13.-). Catalysed by 3-demethoxyubiquinol 3-hydroxylase: 508153.170, 508183.10.
  L-Homocysteine <=> L-Methionine. S-Methyl-L-methionine + L-Homocysteine <=> 2 L-Methionine (R11063, EC 2.1.1.10). Catalysed by homocysteine S-methyltransferase: 506479.120, 508993.20.
  UDP-glucuronate <=> D-Glucuronate. UDP-glucuronate + H2O <=> UDP + D-Glucuronate (R08615, EC 2.4.1.17). Catalysed by glucuronosyltransferase: 510761.76.
  D-Glucuronolactone <=> D-Glucarate. D-Glucuronolactone + NAD+ + 2 H2O <=> D-Glucarate + NADH + H+ (R02957, EC 1.2.1.3). Catalysed by aldehyde dehydrogenase (NAD+): 507023.120, 511751.120.
  Indole-3-acetaldehyde <=> Indole-3-acetate. Indole-3-acetaldehyde + NAD+ + H2O <=> Indole-3-acetate + NADH + H+ (R02678, EC 1.2.1.3). Catalysed by aldehyde dehydrogenase (NAD+): 507023.120, 511751.120.
  3-Indoleacetonitrile <=> Indole-3-acetate. 3-Indoleacetonitrile + 2 H2O <=> Indole-3-acetate + Ammonia (R03093, EC 3.5.5.1). Catalysed by nitrilase: 510039.40.
  L-Formylkynurenine <=> Formylanthranilate. L-Formylkynurenine + H2O <=> Formylanthranilate + L-Alanine (R03936, EC 3.7.1.3). Catalysed by kynureninase: 503881.10, 508119.110.
  Anthranilate <=> L-Kynurenine. L-Kynurenine + H2O <=> Anthranilate + L-Alanine (R00987, EC 3.7.1.3). Catalysed by kynureninase: 503881.10, 508119.110.
  Nicotinate D-ribonucleotide <=> Nicotinate. Nicotinate D-ribonucleotide + Diphosphate + ADP + Orthophosphate <=> Nicotinate + 5-Phospho-alpha-D-ribose 1-diphosphate + ATP + H2O + H+ (R01724, EC 6.3.4.21). Catalysed by nicotinate phosphoribosyltransferase: 509647.180.
  NAD+ <=> NADP+. ATP + NAD+ <=> ADP + NADP+ (R00104, EC 2.7.1.23). Catalysed by NAD+ kinase: 508175.260, 509151.40.
  NAD+ <=> Nicotinamide. NAD+ + Histone N6-acetyl-L-lysine + H2O <=> Nicotinamide + Histone-L-lysine + O-Acetyl-ADP-ribose + H+ (R10633, EC 2.3.1.286). Catalysed by NAD-dependent protein deacetylase SIR2: 507519.60, 508207.150; NAD-dependent protein deacetylase/lipoamidase: 447255.20, 506559.80.
  NAD+ <=> Nicotinamide. NAD+ + Protein N6-acetyl-L-lysine + H2O <=> Nicotinamide + Protein lysine + O-Acetyl-ADP-ribose + H+ (R10634, EC 2.3.1.286). Catalysed by NAD-dependent protein deacetylase SIR2: 507519.60, 508207.150; NAD-dependent protein deacetylase/lipoamidase: 447255.20, 506559.80.
  dGDP <=> dGTP. dGTP + Pyruvate <=> dGDP + Phosphoenolpyruvate (R01858, EC 2.7.1.40). Catalysed by pyruvate kinase: 507993.390, 511281.60.
  dGDP <=> dGMP. ATP + dGMP <=> ADP + dGDP (R02090, EC 2.7.4.8). Catalysed by guanylate kinase: 509647.70, 510187.150.
  dCDP <=> dCMP. ATP + dCMP <=> ADP + dCDP (R01665, EC 2.7.4.14). Catalysed by UMP-CMP kinase 2, mitochondrial: 506893.100.
  Links Enzyme N6-(lipoyl)lysine + 4-Methyl-2-oxopentanoate and [Dihydrolipoyllysine-residue (2-methylpropanoyl)transferase] S-(3-methylbutanoyl)dihydrolipoyllysine. 4-Methyl-2-oxopentanoate + Enzyme N6-(lipoyl)lysine <=> [Dihydrolipoyllysine-residue (2-methylpropanoyl)transferase] S-(3-methylbutanoyl)dihydrolipoyllysine + CO2 (R01702, EC 1.2.4.4). Catalysed by 2-oxoisovalerate dehydrogenase E1 component subunit alpha: 506853.50, 508781.110; 2-oxoisovalerate dehydrogenase E1 component subunit beta: 506295.160, 511469.100.
  Ascorbate <=> Dehydroascorbate. Ascorbate + Hydrogen peroxide <=> Dehydroascorbate + 2 H2O (R00644, EC 1.11.1.11). Catalysed by L-ascorbate peroxidase: 503745.30, 506193.60.
  Ascorbate <=> Monodehydroascorbate. 2 Ascorbate + Hydrogen peroxide <=> 2 Monodehydroascorbate + 2 H2O (R09540, EC 1.11.1.11). Catalysed by L-ascorbate peroxidase: 503745.30, 506193.60.
  Pyridoxamine phosphate <=> Pyridoxamine. ATP + Pyridoxamine <=> ADP + Pyridoxamine phosphate (R02493, EC 2.7.1.35). Catalysed by pyridoxine kinase: 507925.40, 509059.50.
  O-Phospho-L-serine <=> L-Cysteine. O-Phospho-L-serine + Hydrogen sulfide <=> L-Cysteine + Orthophosphate (R07274, EC 2.5.1.47). Catalysed by cysteine synthase: 507165.50, 507793.20.
  Androsterone <=> Androsterone glucuronide. Androsterone + UDP-glucuronate <=> Androsterone glucuronide + UDP (R02478, EC 2.4.1.17). Catalysed by glucuronosyltransferase: 510761.76.
  Estrone <=> Estradiol-17beta. Estradiol-17beta + NAD+ <=> Estrone + NADH + H+ (R02352, EC 1.1.1.62). Catalysed by 17beta-estradiol 17-dehydrogenase / very-long-chain 3-oxoacyl-CoA reductase: 506219.40.
  Estriol <=> 16alpha-Hydroxyestrone. Estriol + NAD+ <=> 16alpha-Hydroxyestrone + NADH + H+ (R04681, EC 1.1.1.62). Catalysed by 17beta-estradiol 17-dehydrogenase / very-long-chain 3-oxoacyl-CoA reductase: 506219.40.
  Estriol <=> 16alpha-Hydroxyestrone. Estriol + NADP+ <=> 16alpha-Hydroxyestrone + NADPH + H+ (R04682, EC 1.1.1.62). Catalysed by 17beta-estradiol 17-dehydrogenase / very-long-chain 3-oxoacyl-CoA reductase: 506219.40.
  Estrone <=> Estradiol-17beta. Estradiol-17beta + NADP+ <=> Estrone + NADPH + H+ (R02353, EC 1.1.1.62). Catalysed by 17beta-estradiol 17-dehydrogenase / very-long-chain 3-oxoacyl-CoA reductase: 506219.40.
  Thymidine <=> dTMP. ATP + Thymidine <=> ADP + dTMP (R01567, EC 2.7.1.21). Catalysed by thymidine kinase: 506855.260, 511133.20.
  Thymidine <=> dTMP. dTMP + H2O <=> Thymidine + Orthophosphate (R01569, EC 3.1.3.89). Catalysed by 5'-deoxynucleotidase: 508461.150.
  3-Oxopimeloyl-CoA <=> Glutaryl-CoA. 3-Oxopimeloyl-CoA + CoA <=> Glutaryl-CoA + Acetyl-CoA (R05586, EC 2.3.1.16). Catalysed by acetyl-CoA acyltransferase: 509463.30, 510507.20, 511389.150.
  Biotin <=> Biotinyl-5'-AMP. ATP + Biotin <=> Diphosphate + Biotinyl-5'-AMP (R01074, EC 6.3.4.15). Catalysed by BirA family transcriptional regulator, biotin operon repressor / biotin---[acetyl-CoA-carboxylase] ligase: 509749.10, 510719.60.
  Biotinyl-5'-AMP <=> Holo-[carboxylase]. Biotinyl-5'-AMP + Apo-[carboxylase] <=> AMP + Holo-[carboxylase] (R05145, EC 6.3.4.15). Catalysed by BirA family transcriptional regulator, biotin operon repressor / biotin---[acetyl-CoA-carboxylase] ligase: 509749.10, 510719.60.
  Tetrahydrobiopterin <=> Dihydrobiopterin. Dihydrobiopterin + NADH + H+ <=> Tetrahydrobiopterin + NAD+ (R01793, EC 1.5.1.34). Catalysed by dihydropteridine reductase: 510689.20.
  Tetrahydrobiopterin <=> Dihydrobiopterin. Dihydrobiopterin + NADPH + H+ <=> Tetrahydrobiopterin + NADP+ (R01794, EC 1.5.1.34). Catalysed by dihydropteridine reductase: 510689.20.
  4a-Hydroxytetrahydrobiopterin <=> Dihydrobiopterin. 4a-Hydroxytetrahydrobiopterin <=> Dihydrobiopterin + H2O (R04734, EC 4.2.1.96). Catalysed by 4a-hydroxytetrahydrobiopterin dehydratase: 503613.40, 511165.54.
  Very-long-chain acyl-CoA <=> Very-long-chain trans-2,3-dehydroacyl-CoA. Very-long-chain acyl-CoA + NADP+ <=> Very-long-chain trans-2,3-dehydroacyl-CoA + NADPH + H+ (R10828, EC 1.3.1.93). Catalysed by very-long-chain enoyl-CoA reductase: 457251.10.
  Sphinganine 1-phosphate <=> Ethanolamine phosphate. Sphinganine 1-phosphate <=> Ethanolamine phosphate + Hexadecanal (R02464, EC 4.1.2.27). Catalysed by sphinganine-1-phosphate aldolase: 506941.150, 511511.150.
  N-Acylsphingosine <=> Sphingomyelin. N-Acylsphingosine + Phosphatidylcholine <=> Sphingomyelin + 1,2-Diacyl-sn-glycerol (R08969, EC 2.7.8.27). Catalysed by sphingomyelin synthase / ceramide phosphoethanolamine synthase / phosphatidylethanolamine phospholipase C: 506885.124.
  L-Ribulose 5-phosphate <=> L-Ribulose. ATP + L-Ribulose <=> ADP + L-Ribulose 5-phosphate (R02439, EC 2.7.1.16). Catalysed by L-ribulokinase: 508625.150, 509757.49, 509759.10.
  5-Oxoproline <=> L-Glutamate. ATP + 5-Oxoproline + 2 H2O <=> ADP + Orthophosphate + L-Glutamate (R00251, EC 3.5.2.9). Catalysed by 5-oxoprolinase (ATP-hydrolysing): 509803.40.
  Propanoate <=> Propanoyl-CoA. ATP + Propanoate + CoA <=> AMP + Diphosphate + Propanoyl-CoA (R00925, EC 6.2.1.1). Catalysed by acetyl-CoA synthetase: 504427.110, 509331.30.
  D-Tagatose 6-phosphate <=> D-Tagatose 1,6-bisphosphate. D-Tagatose 6-phosphate + ATP <=> D-Tagatose 1,6-bisphosphate + ADP (R03236, EC 2.7.1.11). Catalysed by 6-phosphofructokinase 1: 508153.340.
  D-Tagatose 6-phosphate <=> D-Tagatose 1,6-bisphosphate. CTP + D-Tagatose 6-phosphate <=> CDP + D-Tagatose 1,6-bisphosphate (R03237, EC 2.7.1.11). Catalysed by 6-phosphofructokinase 1: 508153.340.
  D-Tagatose 6-phosphate <=> D-Tagatose 1,6-bisphosphate. UTP + D-Tagatose 6-phosphate <=> UDP + D-Tagatose 1,6-bisphosphate (R03238, EC 2.7.1.11). Catalysed by 6-phosphofructokinase 1: 508153.340.
  D-Tagatose 6-phosphate <=> D-Tagatose 1,6-bisphosphate. ITP + D-Tagatose 6-phosphate <=> IDP + D-Tagatose 1,6-bisphosphate (R03239, EC 2.7.1.11). Catalysed by 6-phosphofructokinase 1: 508153.340.
  D-myo-Inositol 1,4,5-trisphosphate <=> 1D-myo-Inositol 1,4-bisphosphate. D-myo-Inositol 1,4,5-trisphosphate + H2O <=> 1D-myo-Inositol 1,4-bisphosphate + Orthophosphate (R03394, EC 3.1.3.56). Catalysed by inositol polyphosphate 5-phosphatase INPP5A: 510101.130.
  myo-Inositol 4-phosphate <=> myo-Inositol. myo-Inositol 4-phosphate + H2O <=> myo-Inositol + Orthophosphate (R01186, EC 3.1.3.25). Catalysed by myo-inositol-1(or 4)-monophosphatase: 507047.120, 509179.140.
  4-Aminobutyraldehyde <=> 4-Aminobutanoate. 4-Aminobutyraldehyde + NADP+ + H2O <=> 4-Aminobutanoate + NADPH + H+ (R01986, EC 1.2.1.3). Catalysed by aldehyde dehydrogenase (NAD+): 507023.120, 511751.120.
  4-Aminobutyraldehyde <=> 4-Aminobutanoate. 4-Aminobutyraldehyde + NAD+ + H2O <=> 4-Aminobutanoate + NADH + H+ (R02549, EC 1.2.1.3). Catalysed by aldehyde dehydrogenase (NAD+): 507023.120, 511751.120.
  L-Glutamate 5-semialdehyde <=> L-Glutamate. L-Glutamate 5-semialdehyde + NAD+ + H2O <=> L-Glutamate + NADH + H+ (R00245, EC 1.2.1.88). Catalysed by 1-pyrroline-5-carboxylate dehydrogenase: 510943.50.
  alpha-D-Galactose 1-phosphate <=> UDP-alpha-D-galactose. UTP + alpha-D-Galactose 1-phosphate <=> Diphosphate + UDP-alpha-D-galactose (R00502, EC 2.7.7.64). Catalysed by UDP-sugar pyrophosphorylase: 503493.10, 511761.10.
  1-Alkyl-2-acylglycerol <=> 1-Alkyl-2-acylglycerophosphoethanolamine. CDP-ethanolamine + 1-Alkyl-2-acylglycerol <=> CMP + 1-Alkyl-2-acylglycerophosphoethanolamine (R06364, EC 2.7.8.1). Catalysed by ethanolaminephosphotransferase: 509791.150.
  sn-Glycerol 3-phosphate <=> Glycerol. ATP + Glycerol <=> ADP + sn-Glycerol 3-phosphate (R00847, EC 2.7.1.30). Catalysed by glycerol kinase: 510661.60.
  sn-Glycerol 3-phosphate <=> Glycerone phosphate. sn-Glycerol 3-phosphate + FAD <=> Glycerone phosphate + FADH2 (R00848, EC 1.1.5.3). Catalysed by glycerol-3-phosphate dehydrogenase: 507949.130, 511151.90, 511423.70.
  Acylglycerone phosphate <=> O-Alkylglycerone phosphate. Acylglycerone phosphate + Long-chain alcohol <=> O-Alkylglycerone phosphate + Long-chain acid anion (R04311, EC 2.5.1.26). Catalysed by alkyldihydroxyacetonephosphate synthase: 503815.10, 505807.110.
  2-Acetyl-1-alkyl-sn-glycero-3-phosphocholine <=> 1-Organyl-2-lyso-sn-glycero-3-phosphocholine. 2-Acetyl-1-alkyl-sn-glycero-3-phosphocholine + H2O <=> 1-Organyl-2-lyso-sn-glycero-3-phosphocholine + Acetate (R04452, EC 3.1.1.47). Catalysed by platelet-activating factor acetylhydrolase: 510659.250, 510743.60.
  1,2-Diacyl-sn-glycerol <=> Phosphatidate. ATP + 1,2-Diacyl-sn-glycerol <=> ADP + Phosphatidate (R02240, EC 2.7.1.107). Catalysed by diacylglycerol kinase (ATP): 507257.80.
  1,2-Diacyl-sn-glycerol <=> Triacylglycerol. Phospholipid + 1,2-Diacyl-sn-glycerol <=> Lysophospholipid + Triacylglycerol (R05333, EC 2.3.1.158). Catalysed by phospholipid:diacylglycerol acyltransferase: 506757.10, 510359.340.
  N-Acetyl-D-glucosamine 6-phosphate <=> D-Glucosamine 6-phosphate. N-Acetyl-D-glucosamine 6-phosphate + H2O <=> D-Glucosamine 6-phosphate + Acetate (R02059, EC 3.5.1.25). Catalysed by N-acetylglucosamine-6-phosphate deacetylase: 506507.10.
  3-(Methylthio)propanoate <=> 1,2-Dihydroxy-5-(methylthio)pent-1-en-3-one. 1,2-Dihydroxy-5-(methylthio)pent-1-en-3-one + Oxygen <=> 3-(Methylthio)propanoate + Formate + CO (R07363, EC 1.13.11.53). Catalysed by 1,2-dihydroxy-3-keto-5-methylthiopentene dioxygenase: 507873.60, 510691.10.
  1-Diphosinositol pentakisphosphate <=> 1D-myo-Inositol 1,5-bis(diphosphate) 2,3,4,6-tetrakisphosphate. ATP + 1-Diphosinositol pentakisphosphate <=> ADP + 1D-myo-Inositol 1,5-bis(diphosphate) 2,3,4,6-tetrakisphosphate (R10548, EC 2.7.4.21). Catalysed by inositol-hexakisphosphate 5-kinase: 504213.90, 506985.60.
  Phytic acid <=> 5-PP-InsP5. ATP + Phytic acid <=> ADP + 5-PP-InsP5 (R09087, EC 2.7.4.21). Catalysed by inositol-hexakisphosphate 5-kinase: 504213.90, 506985.60.
  1-Acylglycerol <=> 1,2-Diacyl-sn-glycerol. Acyl-CoA + 1-Acylglycerol <=> CoA + 1,2-Diacyl-sn-glycerol (R03755, EC 2.3.1.22). Catalysed by 2-acylglycerol O-acyltransferase 2: 510421.260.
  1-Acylglycerol <=> 1,2-Diacyl-sn-glycerol. 2,3-Dehydroacyl-CoA + 1-Acylglycerol <=> CoA + 1,2-Diacyl-sn-glycerol (R03756, EC 2.3.1.22). Catalysed by 2-acylglycerol O-acyltransferase 2: 510421.260.
  CDP-diacylglycerol <=> Phosphatidylglycerophosphate. CDP-diacylglycerol + sn-Glycerol 3-phosphate <=> CMP + Phosphatidylglycerophosphate (R01801, EC 2.7.8.5). Catalysed by CDP-diacylglycerol---glycerol-3-phosphate 3-phosphatidyltransferase: 505071.100, 511395.20.
  Cardiolipin <=> Phosphatidylglycerol. 2 Phosphatidylglycerol <=> Cardiolipin + Glycerol (R07390, EC 2.7.8.-). Catalysed by cardiolipin synthase A/B: 506559.40.
  D-Glucose 6-phosphate <=> D-Glucose. ATP + D-Glucose <=> ADP + D-Glucose 6-phosphate (R00299, EC 2.7.1.1, 2.7.1.2). Catalysed by hexokinase: 508951.20, 510121.20; glucokinase: 510187.100.
  D-Glucose 6-phosphate <=> D-Fructose 6-phosphate (R00771, EC 5.3.1.9). Catalysed by glucose-6-phosphate isomerase: 506529.508, 510889.221.
  D-Glucose 6-phosphate <=> 1D-myo-Inositol 3-phosphate (R07324, EC 5.5.1.4). Catalysed by myo-inositol-1-phosphate synthase: 507609.60.
  Cys-Gly <=> Glycine + L-Cysteine. Cys-Gly + H2O <=> L-Cysteine + Glycine (R00899, EC 3.4.11.1). Catalysed by leucyl aminopeptidase: 509859.40, 510515.60.
  R-S-Cysteinylglycine <=> S-Substituted L-cysteine. R-S-Cysteinylglycine + H2O <=> S-Substituted L-cysteine + Glycine (R04951, EC 3.4.11.1). Catalysed by leucyl aminopeptidase: 509859.40, 510515.60.
  Glutathione <=> 5-Oxoproline + Cys-Gly. Glutathione <=> Cys-Gly + 5-Oxoproline (R11861, EC 4.3.2.7). Catalysed by glutathione-specific gamma-glutamylcyclotransferase: 510533.80, 511821.70.
  Glutathione disulfide <=> Glutathione. Hydrogen peroxide + 2 Glutathione <=> Glutathione disulfide + 2 H2O (R00274, EC 1.11.1.9). Catalysed by glutathione peroxidase: 511019.99, 511543.60.
  Dolichyl diphosphate <=> Dolichyl phosphate. Dolichyl diphosphate + H2O <=> Dolichyl phosphate + Orthophosphate (R01004, EC 3.6.1.43). Catalysed by dolichyldiphosphatase: 511491.130.
  L-Asparagine <=> L-Aspartate. ATP + L-Aspartate + Ammonia <=> AMP + Diphosphate + L-Asparagine (R00483, EC 6.3.1.1). Catalysed by aspartate--ammonia ligase: 503625.10, 503899.90.
  L-Asparagine <=> L-Aspartate. L-Asparagine + H2O <=> L-Aspartate + Ammonia (R00485, EC 3.5.1.1). Catalysed by L-asparaginase: 504147.110, 510823.80.
  Nitrile <=> Ammonia. Nitrile + 2 H2O <=> Carboxylate + Ammonia (R00540, EC 3.5.5.1). Catalysed by nitrilase: 510039.40.
  ITP <=> IMP. ITP + H2O <=> IMP + Diphosphate (R00720, EC 3.6.1.66). Catalysed by XTP/dITP diphosphohydrolase: 504103.6, 508307.184.
  ITP <=> IDP. ATP + IDP <=> ADP + ITP (R00722, EC 2.7.4.6). Catalysed by nucleoside-diphosphate kinase: 508461.400, 508707.200, 510879.210.
  Ethanol <=> Acetaldehyde. Ethanol + NADP+ <=> Acetaldehyde + NADPH + H+ (R00746, EC 1.1.1.2). Catalysed by alcohol dehydrogenase (NADP+): 504425.60.
  Dolichyl phosphate D-mannose <=> GDP-mannose + Dolichyl phosphate. GDP-mannose + Dolichyl phosphate <=> GDP + Dolichyl phosphate D-mannose (R01009, EC 2.4.1.83). Catalysed by dolichol-phosphate mannosyltransferase: 506581.10, 508169.60; dolichol phosphate-mannose biosynthesis regulatory protein: 504881.14, 506579.119.
  D-Ribose <=> D-Ribose 5-phosphate. ATP + D-Ribose <=> ADP + D-Ribose 5-phosphate (R01051, EC 2.7.1.15). Catalysed by ribokinase: 506925.480.
  2-Oxosuccinamate <=> Oxaloacetate. 2-Oxosuccinamate + H2O <=> Oxaloacetate + Ammonia (R00348, EC 3.5.1.3). Catalysed by omega-amidase: 509979.150.
  alpha-D-Xylose 1-phosphate <=> UDP-D-xylose. UTP + alpha-D-Xylose 1-phosphate <=> Diphosphate + UDP-D-xylose (R01471, EC 2.7.7.64). Catalysed by UDP-sugar pyrophosphorylase: 503493.10, 511761.10.
  Deoxycytidine <=> dCMP. dCMP + H2O <=> Deoxycytidine + Orthophosphate (R01664, EC 3.1.3.89). Catalysed by 5'-deoxynucleotidase: 508461.150.
  (R)-S-Lactoylglutathione <=> (R)-Lactate. (R)-S-Lactoylglutathione + H2O <=> Glutathione + (R)-Lactate (R01736, EC 3.1.2.6). Catalysed by hydroxyacylglutathione hydrolase: 507603.230, 509429.290, 511003.210.
  Glutathionylspermidine <=> Spermidine + Glutathione. ATP + Glutathione + Spermidine <=> ADP + Orthophosphate + Glutathionylspermidine (R01917, EC 6.3.1.8, 6.3.1.9). Catalysed by trypanothione synthetase/amidase: 509099.50, 509319.90; glutathionylspermidine synthase: 508479.110.
  Glutathionylspermidine <=> Spermidine + Glutathione. Glutathionylspermidine + H2O <=> Glutathione + Spermidine (R01918, EC 3.5.1.-). Catalysed by trypanothione synthetase/amidase: 509099.50, 509319.90.
  D-Glucosamine <=> D-Glucosamine 6-phosphate. ATP + D-Glucosamine <=> ADP + D-Glucosamine 6-phosphate (R01961, EC 2.7.1.1). Catalysed by hexokinase: 508951.20, 510121.20.
  Imidazole-4-acetaldehyde <=> Imidazole-4-acetate. Imidazole-4-acetaldehyde + NAD+ + H2O <=> Imidazole-4-acetate + NADH + H+ (R04065, EC 1.2.1.3). Catalysed by aldehyde dehydrogenase (NAD+): 507023.120, 511751.120.
  Prostaglandin F2alpha <=> Prostaglandin H2. Prostaglandin H2 + NADPH + H+ <=> Prostaglandin F2alpha + NADP+ (R02264, EC 1.1.1.-). Catalysed by 9,11-endoperoxide prostaglandin H2 reductase: 511287.49.
  Nicotinamide D-ribonucleotide <=> NAD+. ATP + Nicotinamide D-ribonucleotide <=> Diphosphate + NAD+ (R00137, EC 2.7.7.1, 2.7.7.18). Catalysed by nicotinamide mononucleotide adenylyltransferase: 507047.170.
  Bilirubin <=> Bilirubin beta-diglucuronide. 2 UDP-glucuronate + Bilirubin <=> 2 UDP + Bilirubin beta-diglucuronide (R02389, EC 2.4.1.17). Catalysed by glucuronosyltransferase: 510761.76.
  Deoxycytidine <=> Deoxyuridine. Deoxycytidine + H2O <=> Deoxyuridine + Ammonia (R02485, EC 3.5.4.5). Catalysed by cytidine deaminase: 510053.60, 511321.23.
  Deoxyuridine <=> dUMP. ATP + Deoxyuridine <=> ADP + dUMP (R02099, EC 2.7.1.21). Catalysed by thymidine kinase: 506855.260, 511133.20.
  Deoxyuridine <=> dUMP. dUMP + H2O <=> Deoxyuridine + Orthophosphate (R02102, EC 3.1.3.89). Catalysed by 5'-deoxynucleotidase: 508461.150.
  (R)-S-Lactoylglutathione <=> Methylglyoxal. (R)-S-Lactoylglutathione <=> Glutathione + Methylglyoxal (R02530, EC 4.4.1.5). Catalysed by lactoylglutathione lyase: 510659.240, 510743.70.
  Prostaglandin E2 <=> Prostaglandin H2. Prostaglandin H2 <=> Prostaglandin E2 (R02265, EC 5.3.99.3). Catalysed by microsomal prostaglandin-E synthase 2: 506443.70, 508265.10.
  beta-D-Fructose 6-phosphate <=> alpha-D-Glucose 6-phosphate. alpha-D-Glucose 6-phosphate <=> beta-D-Fructose 6-phosphate (R02740, EC 5.3.1.9). Catalysed by glucose-6-phosphate isomerase: 506529.508, 510889.221.
  2-Deoxy-D-ribose 5-phosphate <=> D-Glyceraldehyde 3-phosphate. 2-Deoxy-D-ribose 5-phosphate <=> D-Glyceraldehyde 3-phosphate + Acetaldehyde (R01066, EC 4.1.2.4). Catalysed by deoxyribose-phosphate aldolase: 507559.80, 510303.50.
  2-Deoxy-D-ribose 5-phosphate <=> Deoxyribose. 2-Deoxy-D-ribose 5-phosphate + ADP <=> Deoxyribose + ATP (R02750, EC 2.7.1.15). Catalysed by ribokinase: 506925.480.
  3-Oxoacyl-[acyl-carrier protein] <=> (3R)-3-Hydroxyacyl-[acyl-carrier protein]. (3R)-3-Hydroxyacyl-[acyl-carrier protein] + NADP+ <=> 3-Oxoacyl-[acyl-carrier protein] + NADPH + H+ (R02767, EC 1.1.1.100). Catalysed by 3-oxoacyl-[acyl-carrier protein] reductase: 511627.150.
  XTP <=> Xanthosine 5'-phosphate. XTP + H2O <=> Xanthosine 5'-phosphate + Diphosphate (R02720, EC 3.6.1.66). Catalysed by XTP/dITP diphosphohydrolase: 504103.6, 508307.184.
  Pantetheine <=> Pantetheine 4'-phosphate. ATP + Pantetheine <=> ADP + Pantetheine 4'-phosphate (R02971, EC 2.7.1.33). Catalysed by type II pantothenate kinase: 506779.80, 511153.120.
  4-Trimethylammoniobutanal <=> 4-Trimethylammoniobutanoate. 4-Trimethylammoniobutanal + NAD+ + H2O <=> 4-Trimethylammoniobutanoate + NADH + H+ (R03283, EC 1.2.1.3). Catalysed by aldehyde dehydrogenase (NAD+): 507023.120, 511751.120.
  Phylloquinone <=> Vitamin K1 epoxide. Phylloquinone + Oxidized dithiothreitol + H2O <=> Vitamin K1 epoxide + Dithiothreitol (R03511, EC 1.17.4.4). Catalysed by vitamin-K-epoxide reductase (warfarin-sensitive): 504741.190.
  Carbamate <=> Carbamoyl phosphate. ATP + Carbamate <=> ADP + Carbamoyl phosphate (R01395, EC 6.3.5.5). Catalysed by carbamoyl-phosphate synthase: 508373.10.
  D-Allose 6-phosphate <=> D-Allulose 6-phosphate (R09030, EC 5.3.1.6). Catalysed by ribose 5-phosphate isomerase B: 508601.119, 509199.24.
  Hydrogen selenide <=> Selenophosphoric acid. ATP + Hydrogen selenide + H2O <=> AMP + Selenophosphoric acid + Orthophosphate (R03595, EC 2.7.9.3). Catalysed by selenide, water dikinase: 504079.6, 508717.36.
  Selenophosphoric acid <=> L-Selenocysteinyl-tRNA(Sec). O-Phosphoseryl-tRNA(Sec) + Selenophosphoric acid + H2O <=> L-Selenocysteinyl-tRNA(Sec) + 2 Orthophosphate (R08224, EC 2.9.1.2). Catalysed by O-phospho-L-seryl-tRNASec:L-selenocysteinyl-tRNA synthase: 506389.60, 507483.80.
  Glutaminyl-tRNA <=> L-Glutamine. ATP + L-Glutamine + tRNA(Gln) <=> AMP + Diphosphate + Glutaminyl-tRNA (R03652, EC 6.1.1.18). Catalysed by glutaminyl-tRNA synthetase: 508277.160.
  Glutathionylspermidine <=> Trypanothione. ATP + Glutathionylspermidine + Glutathione <=> ADP + Orthophosphate + Trypanothione (R03822, EC 6.3.1.9). Catalysed by trypanothione synthetase/amidase: 509099.50, 509319.90.
  Trypanothione <=> Trypanothione disulfide. Trypanothione + NADP+ <=> Trypanothione disulfide + NADPH + H+ (R03821, EC 1.8.1.12). Catalysed by trypanothione-disulfide reductase: 503555.30.
  Tryparedoxin <=> Tryparedoxin disulfide. Tryparedoxin + ROOH <=> Tryparedoxin disulfide + H2O + ROH (R08360, EC 1.11.1.-). Catalysed by cytosolic tryparedoxin peroxidase, trypanosomatid typical 2-Cys peroxiredoxin: 487507.10, 504839.28, 504839.44, 505983.9, 507259.10, 509445.10; mitochondrial tryparedoxin peroxidase, trypanosomatid typical 2-Cys peroxiredoxin: 509499.14; glutathione peroxidase-type tryparedoxin peroxidase: 503899.110, 503899.119, 503899.130, 507515.10.
  Tryparedoxin <=> Tryparedoxin disulfide. 2'-Deoxyribonucleoside diphosphate + Tryparedoxin disulfide + H2O <=> Ribonucleoside diphosphate + Tryparedoxin (R08363, EC 1.17.4.1). Catalysed by ribonucleoside-diphosphate reductase subunit M1: 504073.30, 506933.20; ribonucleoside-diphosphate reductase subunit M2: 506621.30, 511555.80.
  3-Hydroxyisovaleryl-CoA <=> 3-Methylcrotonyl-CoA. 3-Hydroxyisovaleryl-CoA <=> 3-Methylcrotonyl-CoA + H2O (R04137, EC 4.2.1.17). Catalysed by enoyl-CoA hydratase: 508153.130.
  (2S,3S)-3-Hydroxy-2-methylbutanoyl-CoA <=> 2-Methylacetoacetyl-CoA. (2S,3S)-3-Hydroxy-2-methylbutanoyl-CoA + NAD+ <=> 2-Methylacetoacetyl-CoA + NADH + H+ (R04203, EC 1.1.1.35). Catalysed by 3-hydroxyacyl-CoA dehydrogenase: 509717.90, 510105.240.
  (2S,3S)-3-Hydroxy-2-methylbutanoyl-CoA <=> 2-Methylbut-2-enoyl-CoA. (2S,3S)-3-Hydroxy-2-methylbutanoyl-CoA <=> 2-Methylbut-2-enoyl-CoA + H2O (R04204, EC 4.2.1.17). Catalysed by enoyl-CoA hydratase: 508153.130.
  2-Methylbut-2-enoyl-CoA <=> (S)-2-Methylbutanoyl-CoA. (S)-2-Methylbutanoyl-CoA + Acceptor <=> 2-Methylbut-2-enoyl-CoA + Reduced acceptor (R03172, EC 1.3.8.7). Catalysed by acyl-CoA dehydrogenase: 509153.120, 510303.290.
  2-Aminoethylphosphonate <=> CMP-2-aminoethylphosphonate. CTP + 2-Aminoethylphosphonate <=> Diphosphate + CMP-2-aminoethylphosphonate (R04247, EC 2.7.7.14). Catalysed by ethanolamine-phosphate cytidylyltransferase: 511727.120.
  CMP-2-aminoethylphosphonate <=> Diacylglyceryl-2-aminoethylphosphonate. CMP-2-aminoethylphosphonate + 1,2-Diacyl-sn-glycerol <=> CMP + Diacylglyceryl-2-aminoethylphosphonate (R04920, EC 2.7.8.1). Catalysed by ethanolaminephosphotransferase: 509791.150.
  O-1-Alk-1-enyl-2-acyl-sn-glycero-3-phosphoethanolamine <=> 1-Alkyl-2-acylglycerophosphoethanolamine. 1-Alkyl-2-acylglycerophosphoethanolamine + 2 Ferrocytochrome b5 + Oxygen + 2 H+ <=> O-1-Alk-1-enyl-2-acyl-sn-glycero-3-phosphoethanolamine + 2 Ferricytochrome b5 + 2 H2O (R04571, EC 1.14.19.77). Catalysed by plasmanylethanolamine desaturase: 511367.210.
  O-1-Alk-1-enyl-2-acyl-sn-glycero-3-phosphoethanolamine <=> 1-Alkenyl-2-acylglycerol. O-1-Alk-1-enyl-2-acyl-sn-glycero-3-phosphoethanolamine + CMP <=> 1-Alkenyl-2-acylglycerol + CDP-ethanolamine (R07384, EC 2.7.8.1). Catalysed by ethanolaminephosphotransferase: 509791.150.
  Phosphatidylinositol-3,4,5-trisphosphate <=> 1-Phosphatidyl-D-myo-inositol 4,5-bisphosphate. Phosphatidylinositol-3,4,5-trisphosphate + H2O <=> 1-Phosphatidyl-D-myo-inositol 4,5-bisphosphate + Orthophosphate (R04513, EC 3.1.3.67). Catalysed by phosphatidylinositol-3,4,5-trisphosphate 3-phosphatase and dual-specificity protein phosphatase PTEN: 510879.160.
  Phosphatidylinositol-3,4,5-trisphosphate <=> 1-Phosphatidyl-D-myo-inositol 4,5-bisphosphate. ATP + 1-Phosphatidyl-D-myo-inositol 4,5-bisphosphate <=> ADP + Phosphatidylinositol-3,4,5-trisphosphate (R04545, EC 2.7.1.153). Catalysed by phosphatidylinositol-4,5-bisphosphate 3-kinase catalytic subunit alpha/beta/delta: 508859.90, 510167.10.
  5-Hydroxyindoleacetaldehyde <=> 5-Hydroxyindoleacetate. 5-Hydroxyindoleacetaldehyde + NAD+ + H2O <=> 5-Hydroxyindoleacetate + H+ + NADH (R04903, EC 1.2.1.3). Catalysed by aldehyde dehydrogenase (NAD+): 507023.120, 511751.120.
  L-Selenomethionine <=> Selenomethionyl-tRNA(Met). ATP + L-Selenomethionine + tRNA(Met) <=> AMP + Diphosphate + Selenomethionyl-tRNA(Met) (R04773, EC 6.1.1.10). Catalysed by methionyl-tRNA synthetase: 509247.50.
  trans-3-Chloroacrylic acid <=> trans-3-Chloroallyl aldehyde. trans-3-Chloroallyl aldehyde + H2O <=> trans-3-Chloroacrylic acid + 2 H+ (R05237, EC 1.2.1.3). Catalysed by aldehyde dehydrogenase (NAD+): 507023.120, 511751.120.
  cis-3-Chloroacrylic acid <=> cis-3-Chloroallyl aldehyde. cis-3-Chloroallyl aldehyde + H2O <=> cis-3-Chloroacrylic acid + 2 H+ (R05238, EC 1.2.1.3). Catalysed by aldehyde dehydrogenase (NAD+): 507023.120, 511751.120.
  Chloroacetic acid <=> Chloroacetaldehyde. Chloroacetaldehyde + NAD+ + H2O <=> Chloroacetic acid + NADH + H+ (R05286, EC 1.2.1.3). Catalysed by aldehyde dehydrogenase (NAD+): 507023.120, 511751.120.
  1-(1-Alkenyl)-sn-glycero-3-phosphoethanolamine <=> 1-(1-Alkenyl)-sn-glycero-3-phosphate. 1-(1-Alkenyl)-sn-glycero-3-phosphoethanolamine + H2O <=> 1-(1-Alkenyl)-sn-glycero-3-phosphate + Ethanolamine (R07388, EC 3.1.4.39). Catalysed by lysophospholipase D: 456097.30.
  (R)-Lipoate <=> Lipoyl-AMP. ATP + (R)-Lipoate <=> Diphosphate + Lipoyl-AMP (R07770, EC 6.3.1.20). Catalysed by lipoate---protein ligase: 509611.100, 510857.50.
  Glutathionylspermidine <=> Trypanothione. Trypanothione + H2O <=> Glutathione + Glutathionylspermidine (R08350, EC 3.5.1.-). Catalysed by trypanothione synthetase/amidase: 509099.50, 509319.90.
  2,3-Epoxymenaquinone <=> Menaquinone. 2,3-Epoxymenaquinone + Dithiothreitol <=> Menaquinone + Oxidized dithiothreitol + H2O (R09992, EC 1.17.4.4). Catalysed by vitamin-K-epoxide reductase (warfarin-sensitive): 504741.190.
  Very-long-chain (3R)-3-hydroxyacyl-CoA <=> Very-long-chain 3-oxoacyl-CoA. Very-long-chain (3R)-3-hydroxyacyl-CoA + NADP+ <=> Very-long-chain 3-oxoacyl-CoA + NADPH + H+ (R10826, EC 1.1.1.330). Catalysed by 17beta-estradiol 17-dehydrogenase / very-long-chain 3-oxoacyl-CoA reductase: 506219.40.
  Very-long-chain (3R)-3-hydroxyacyl-CoA <=> Very-long-chain trans-2,3-dehydroacyl-CoA. Very-long-chain (3R)-3-hydroxyacyl-CoA <=> Very-long-chain trans-2,3-dehydroacyl-CoA + H2O (R10827, EC 4.2.1.134). Catalysed by very-long-chain (3R)-3-hydroxyacyl-CoA dehydratase: 511635.40.
  (S)-2-Aminobutanoate <=> gamma-L-Glutamyl-L-2-aminobutyrate. ATP + L-Glutamate + (S)-2-Aminobutanoate <=> ADP + Orthophosphate + gamma-L-Glutamyl-L-2-aminobutyrate (R10993, EC 6.3.2.2). Catalysed by glutamate---cysteine ligase catalytic subunit: 507625.99, 507787.100.
  gamma-L-Glutamyl-L-2-aminobutyrate <=> Ophthalmate. ATP + gamma-L-Glutamyl-L-2-aminobutyrate + Glycine <=> ADP + Orthophosphate + Ophthalmate (R10994, EC 6.3.2.3). Catalysed by glutathione synthase: 506659.30, 508865.10.
  (R)-Lipoate <=> Enzyme N6-(lipoyl)lysine. ATP + (R)-Lipoate + [Lipoyl-carrier protein]-L-lysine <=> Protein N6-(lipoyl)lysine + AMP + Diphosphate (R11143, EC 6.3.1.20). Catalysed by lipoate---protein ligase: 509611.100, 510857.50.
  (R)-Lipoate <=> Lipoylprotein. ATP + (R)-Lipoate + Glycine cleavage system H <=> Lipoylprotein + AMP + Diphosphate (R12433, EC 6.3.1.20). Catalysed by lipoate---protein ligase: 509611.100, 510857.50.
  Dihydrolipoate <=> Dihydrolipoyl-AMP. ATP + Dihydrolipoate <=> Dihydrolipoyl-AMP + Diphosphate (R12434). Catalysed by lipoate---protein ligase: 509611.100, 510857.50.
  Acyl-[acyl-carrier protein] + Malonyl-[acyl-carrier protein] <=> 3-Oxoacyl-[acyl-carrier protein] + CO2 + Acyl-carrier protein (R02768, EC 2.3.1.179). Catalysed by 3-oxoacyl-[acyl-carrier-protein] synthase II: 504157.20, 511109.120.

[Other genes on the map]
  506999.90: reiske iron-sulfur protein precursor [K00411; EC 7.1.1.8]
  510759.120: reiske iron-sulfur protein precursor [K00411; EC 7.1.1.8]
  511391.160: cytochrome c1, heme protein, mitochondrial precursor [K00413]
  504575.15: ubiquinol-cytochrome-C-reductase [K00416]
  509011.54: ubiquinol-cytochrome C reductase [K00416]
  506295.100: hypothetical protein [K00417]
  511469.40: hypothetical protein [K00417]
  509239.10: fatty acid desaturase [K00507; EC 1.14.19.1]
  505763.19: P-type H+-ATPase [K01535; EC 7.1.2.1]
  506333.10: plasma-membrane proton-efflux P-type ATPase [K01535; EC 7.1.2.1]
  506649.20: P-type H+-ATPase [K01535; EC 7.1.2.1]
  503579.70: ATPase subunit 9 [K02128]
  504125.40: ATPase subunit 9 [K02128]
  504131.180: ATPase subunit 9 [K02128]
  506977.70: ATPase subunit 9 [K02128]
  507517.60: ATPase subunit 9 [K02128]
  510395.10: ATP synthase, alpha chain, mitochondrial precursor [K02132]
  467287.30: ATPase beta subunit [K02133; EC 7.1.2.2]
  509233.180: ATPase beta subunit [K02133; EC 7.1.2.2]
  506945.240: ATP synthase, epsilon chain [K02134]
  504069.80: ATP synthase F1 subunit gamma protein [K02136]
  511145.60: ATP synthase F1 subunit gamma protein [K02136]
  506855.80: ATP synthase [K02144]
  508781.20: ATP synthase [K02144]
  503929.10: V-type ATPase, A subunit [K02145; EC 7.1.2.2]
  506405.120: V-type ATPase, A subunit [K02145; EC 7.1.2.2]
  508397.10: vacuolar ATP synthase [K02146]
  509885.10: vacuolar ATP synthase [K02146]
  506025.50: vacuolar ATP synthase subunit B [K02147]
  511209.10: vacuolar ATP synthase subunit B [K02147]
  511277.240: vacuolar ATP synthase subunit c [K02148]
  509017.30: vacuolar ATP synthase subunit D [K02149]
  511001.190: vacuolar ATP synthase subunit D [K02149]
  508851.59: ATP synthase [K02150]
  511589.10: ATP synthase [K02150]
  506529.516: ATP synthase subunit [K02151]
  510889.231: ATP synthase subunit [K02151]
  506375.110: (H+)-ATPase G subunit [K02152]
  510993.10: (H+)-ATPase G subunit [K02152]
  508815.150: hypothetical protein [K02153]
  509601.70: vacuolar proton translocating ATPase subunit A [K02154]
  509767.70: vacuolar proton translocating ATPase subunit A [K02154]
  511727.90: vacuolar proton-ATPase-like protein [K02154]
  504069.70: vacuolar ATP synthase [K02155]
  506163.40: vacuolar type H+ ATPase subunit [K02155]
  506867.20: vacuolar type H+ ATPase subunit [K02155]
  507623.129: vacuolar type H+ ATPase subunit [K02155]
  508821.50: vacuolar type H+ ATPase subunit [K02155]
  511145.50: vacuolar ATP synthase [K02155]
  504867.70: cytochrome C oxidase assembly protein [K02258]
  510943.130: cytochrome C oxidase assembly protein [K02258]
  506691.64: cytochrome c oxidase copper chaperone [K02260]
  508153.994: cytochrome c oxidase copper chaperone [K02260]
  504069.20: cytochrome C oxidase subunit VI [K02267]
  511145.10: cytochrome C oxidase subunit VI [K02267]
  511025.50: glucosamine-6-phosphate isomerase [K02564; EC 3.5.99.6]
  511531.50: glucosamine-6-phosphate isomerase [K02564; EC 3.5.99.6]
  506945.300: V-type ATPase, C subunit [K03661]
  506839.70: NADH dehydrogenase [K03885; EC 1.6.5.9]
  508717.20: NADH dehydrogenase [K03885; EC 1.6.5.9]
  506241.160: hypothetical protein [K03953]
  511867.140: acyl carrier protein, mitochondrial precursor [K03955]
  511277.450: GPI-anchor transamidase subunit 8 [K05290]
  506949.50: cytochrome c [K08738]
  508959.4: cytochrome c [K08738]
  429257.20: fatty acid desaturase [K10256; EC 1.14.19.6, 1.14.19.22]
  503809.100: GUP1 [K25162]
  503809.90: glycerol uptake protein [K25162]
  511355.40: GUP1 [K25162]
  511355.50: glycerol uptake protein [K25162]

[Modules complete in this genome]
  Cysteine biosynthesis, serine => cysteine (M00021)
  Adenine ribonucleotide biosynthesis, IMP => ADP,ATP (M00049)
  Guanine ribonucleotide biosynthesis, IMP => GDP,GTP (M00050)
  Pyrimidine ribonucleotide biosynthesis, UMP => UDP/UTP,CDP/CTP (M00052)
  Deoxyribonucleotide biosynthesis, ADP/GDP/CDP/UDP => dATP/dGTP/dCTP/dUTP (M00053)
  beta-Oxidation, acyl-CoA synthesis (M00086)
  C1-unit interconversion, eukaryotes (M00141)
  Histidine degradation, histidine => N-formiminoglutamate => glutamate (M00045)
  Citrate cycle, first carbon oxidation, oxaloacetate => 2-oxoglutarate (M00010)
  Glycolysis, core module involving three-carbon compounds (M00002)
  Gluconeogenesis, oxaloacetate => fructose-6P (M00003)
  Pentose phosphate pathway (Pentose phosphate cycle) (M00004)
  PRPP biosynthesis, ribose-5P => PRPP (M00005)
  Pentose phosphate pathway, oxidative phase, glucose-6P => ribulose-5P (M00006)
  Glycolysis (Embden-Meyerhof pathway), glucose => pyruvate (M00001)
  Fatty acid elongation in endoplasmic reticulum (M00415)
  Pentose phosphate pathway, non-oxidative phase, fructose-6P => ribose-5P (M00007)
  UDP-Glc biosynthesis, Glc => UDP-Glc (M00549)
  Glycine cleavage system (M00621)
  Pyruvate oxidation, pyruvate => acetyl-CoA (M00307)
  beta-Oxidation (M00087)
  Phosphatidylethanolamine (PE) biosynthesis, ethanolamine => PE (M00092)
  Lipoic acid biosynthesis, plants and bacteria, octanoyl-ACP => dihydrolipoyl-E2/H (M00881)
  UDP-GlcNAc biosynthesis, eukaryotes, Fru-6P => UDP-GlcNAc (M00892)
  Pyrimidine deoxyribonucleotide biosynthesis, UDP => dTTP (M00938)
  Proline degradation, proline => glutamate (M00970)
  GDP-L-Fuc biosynthesis, GDP-Man => GDP-L-Fuc (M01016)
  UDP-L-Rha biosynthesis, UDP-Glc => UDP-L-Rha (M01021)
  UDP-Galf biosynthesis, UDP-Glc => UDP-Galf (M01004)
  GDP-Man biosynthesis, Man => GDP-Man (M01015)
  GDP-Man biosynthesis, Fru-6P => GDP-Man (M01000)
